D-Amino acid metabolism - Corynebacterium pseudotuberculosis C231
KEGG pathway cpq00470
Organism: Corynebacterium pseudotuberculosis C231 (Prokaryotes > Bacteria > Actinomycetota > Corynebacterium)
Derived from the reference map by orthology, which does not show that the pathway is active here.
Class: Metabolism > Metabolism of other amino acids

Reactions
- L-Alanine <=> D-Alanine (R00401, EC 5.1.1.1). Catalysed by alanine racemase: CPC231_02090.
- D-Alanine => D-Alanyl-D-alanine. ATP + 2 D-Alanine <=> ADP + Orthophosphate + D-Alanyl-D-alanine (R01150, EC 6.3.2.4). Catalysed by D-alanine-D-alanine ligase: CPC231_04600.
- D-Glutamine => D-Glutamate. D-Glutamine + H2O <=> D-Glutamate + Ammonia (R01579, EC 3.5.1.2). Catalysed by phosphoribosylformylglycinamidine synthase subunit PurQ / glutaminase: purQ (CPC231_08755).
- D-Glutamate => UDP-N-acetylmuramoyl-L-alanyl-D-glutamate. ATP + UDP-N-acetylmuramoyl-L-alanine + D-Glutamate <=> ADP + Orthophosphate + UDP-N-acetylmuramoyl-L-alanyl-D-glutamate (R02783, EC 6.3.2.9). Catalysed by UDP-N-acetylmuramoylalanine--D-glutamate ligase: CPC231_07040.
- L-Glutamate <=> D-Glutamate (R00260, EC 5.1.1.3). Catalysed by glutamate racemase: CPC231_08355.
- LL-2,6-Diaminoheptanedioate <=> meso-2,6-Diaminoheptanedioate (R02735, EC 5.1.1.7). Catalysed by diaminopimelate epimerase: CPC231_06285.
- meso-2,6-Diaminoheptanedioate => L-Lysine. meso-2,6-Diaminoheptanedioate <=> L-Lysine + CO2 (R00451, EC 4.1.1.20). Catalysed by diaminopimelate decarboxylase: CPC231_03120, lysA (CPC231_04185).
